Cardiolipin Biosynthesis CL(a-13:0/i-24:0/i-16:0/18:2(9Z,11Z)) (SMP0048979, PW049887)

Organism: Homo sapiens
Category: Disease

Description
Cardiolipin (CL) is an important component of the inner mitochondrial membrane where it constitutes about 20% of the total lipid composition. It is essential for the optimal function of numerous enzymes that are involved in mitochondrial energy metabolism. (Wikipedia) Cardiolipin biosynthesis occurs mainly in the mitochondria, but there also exists an alternative synthesis route for CDP-diacylglycerol that takes place in the endoplasmic reticulum. This second route may supplement this pathway. All membrane-localized enzymes are coloured dark green in the image. First, dihydroxyacetone phosphate (or glycerone phosphate) from glycolysis is used by the cytosolic enzyme glycerol-3-phosphate dehydrogenase [NAD(+)] to synthesize sn-glycerol 3-phosphate. Second, the mitochondrial outer membrane enzyme glycerol-3-phosphate acyltransferase esterifies an acyl-group to the sn-1 position of sn-glycerol 3-phosphate to form 1-acyl-sn-glycerol 3-phosphate (lysophosphatidic acid or LPA). Third, the enzyme 1-acyl-sn-glycerol-3-phosphate acyltransferase converts LPA into phosphatidic acid (PA or 1,2-diacyl-sn-glycerol 3-phosphate) by esterifying an acyl-group to the sn-2 position of the glycerol backbone. PA is then transferred to the inner mitochondrial membrane to continue cardiolipin synthesis. Fourth, magnesium-dependent phosphatidate cytidylyltransferase catalyzes the conversion of PA into CDP-diacylglycerol. Fifth, CDP-diacylglycerol--glycerol-3-phosphate 3-phosphatidyltransferase synthesizes phosphatidylglycerophosphate (PGP). Sixth, phosphatidylglycerophosphatase and protein-tyrosine phosphatase dephosphorylates PGP to form phosphatidylglycerol (PG). Last, cardiolipin synthase catalyzes the synthesis of cardiolipin by transferring a phosphatidyl group from a second CDP-diacylglycerol to PG. It requires a divalent metal cation cofactor. Newly synthesized cardiolipins undergo remodeling, a process carried out by the enzyme tafazzin. A mutated tafazzin gene disrupts this post-synthetic remodeling and causes Barth syndrome (BTHS), an X-linked human disease (PMID: 16973164). BTHS patients seem to lack acyl specificity and consequently, many potential cardiolipin species can exist (PMID: 16226238).

Proteins
Phosphatidate cytidylyltransferase 2 (CDS2, O95674); Cardiolipin synthase (CRLS1, Q9UJA2); CDP-diacylglycerol--glycerol-3-phosphate 3-phosphatidyltransferase, mitochondrial (PGS1, Q32NB8); Glycerol-3-phosphate acyltransferase 1, mitochondrial (GPAM, Q9HCL2); Glycerol-3-phosphate dehydrogenase [NAD(+)], cytoplasmic (GPD1, P21695); Phosphatidylglycerophosphatase and protein-tyrosine phosphatase 1 (PTPMT1, Q8WUK0); 1-acyl-sn-glycerol-3-phosphate acyltransferase epsilon (AGPAT5, Q9NUQ2)

Metabolites
Anteisotridecanoyl-CoA; CDP-DG(a-13:0/i-24:0); CDP-DG(i-16:0/18:2(9Z,11Z)); CL(a-13:0/i-24:0/i-16:0/18:2(9Z,11Z)); Coenzyme A; Cytidine monophosphate; Cytidine triphosphate; Dihydroxyacetone phosphate; Glycerol 3-phosphate; Hydrogen Ion; Isotetracosanoyl-CoA; LPA(a-13:0/0:0); NAD; NADH; PA(a-13:0/i-24:0); PG(a-13:0/i-24:0); PGP(a-13:0/i-24:0); Phosphate; Pyrophosphate; Water

Steps
1. NADH + Dihydroxyacetone phosphate + Hydrogen Ion => NAD + Glycerol 3-phosphate; enzyme: Glycerol-3-phosphate dehydrogenase [NAD(+)], cytoplasmic (GPD1)
2. Anteisotridecanoyl-CoA + Glycerol 3-phosphate => Coenzyme A + LPA(a-13:0/0:0); enzyme: Glycerol-3-phosphate acyltransferase 1, mitochondrial (GPAM)
3. Isotetracosanoyl-CoA + LPA(a-13:0/0:0) => Coenzyme A + PA(a-13:0/i-24:0); enzyme: 1-acyl-sn-glycerol-3-phosphate acyltransferase epsilon (AGPAT5)
4. PA(a-13:0/i-24:0) + Cytidine triphosphate => CDP-DG(a-13:0/i-24:0) + Pyrophosphate; enzyme: Phosphatidate cytidylyltransferase 2 (CDS2); EC 2.7.7.41
5. CDP-DG(a-13:0/i-24:0) + Glycerol 3-phosphate => Cytidine monophosphate + PGP(a-13:0/i-24:0); enzyme: CDP-diacylglycerol--glycerol-3-phosphate 3-phosphatidyltransferase, mitochondrial (PGS1); EC 2.7.8.5
6. Water + PGP(a-13:0/i-24:0) => PG(a-13:0/i-24:0) + Phosphate; enzyme: Phosphatidylglycerophosphatase and protein-tyrosine phosphatase 1 (PTPMT1)
7. CDP-DG(i-16:0/18:2(9Z,11Z)) + PG(a-13:0/i-24:0) => Cytidine monophosphate + CL(a-13:0/i-24:0/i-16:0/18:2(9Z,11Z)); enzyme: Cardiolipin synthase (CRLS1)

Linked pathways
Glycolysis via Dihydroxyacetone phosphate

References
PMID 16678169, PMID 21173190, PMID 22409430, PMID 18238778, PMID 16460752, PMID 24549054, PMID 7772607, PMID 14702039, PMID 17974005